A KEGG organism pathway
Organism: Klebsiella pneumoniae 34618 (Prokaryotes > Bacteria > Enterobacteria > Klebsiella) (part 3 of 3)
Derived from the reference map by orthology, which does not show that the pathway is active here.

Further reactions:
4-Carboxy-4-hydroxy-2-oxoadipate <=> Pyruvate + Oxaloacetate. 4-Carboxy-4-hydroxy-2-oxoadipate <=> Oxaloacetate + Pyruvate (R00350, EC 4.1.3.17). Catalysed by 4-hydroxy-4-methyl-2-oxoglutarate aldolase: LI86_00295.
O-Phospho-L-serine <=> L-Serine. O-Phospho-L-serine + H2O <=> L-Serine + Orthophosphate (R00582, EC 3.1.3.3). Catalysed by phosphoserine phosphatase: serB (LI86_22845).
(R)-Lactate <=> Pyruvate. (R)-Lactate + NAD+ <=> Pyruvate + NADH + H+ (R00704, EC 1.1.1.28). Catalysed by D-lactate dehydrogenase (quinone): LI86_08245; D-lactate dehydrogenase: LI86_14335.
Ethanol <=> Acetaldehyde. Ethanol + NADP+ <=> Acetaldehyde + NADPH + H+ (R00746, EC 1.1.1.2). Catalysed by alcohol/geraniol dehydrogenase (NADP+): LI86_23675; alcohol dehydrogenase (NADP+): LI86_00435.
Ethanol <=> Acetaldehyde. Ethanol + NAD+ <=> Acetaldehyde + NADH + H+ (R00754, EC 1.1.1.1). Catalysed by alcohol dehydrogenase: LI86_26260; S-(hydroxymethyl)glutathione dehydrogenase / alcohol dehydrogenase: LI86_11615; alcohol dehydrogenase: LI86_07100; acetaldehyde dehydrogenase / alcohol dehydrogenase: LI86_10335; alcohol dehydrogenase, propanol-preferring: adhP (LI86_12130).
D-Fructose 1-phosphate <=> Glycerone phosphate. D-Fructose 1-phosphate <=> Glycerone phosphate + D-Glyceraldehyde (R02568, EC 4.1.2.13). Catalysed by fructose-bisphosphate aldolase, class II: LI86_04325, LI86_20870, LI86_26315; fructose-bisphosphate aldolase, class I: LI86_08360.
D-Glucose 1-phosphate <=> alpha-D-Glucose. D-Glucose 1-phosphate + H2O <=> alpha-D-Glucose + Orthophosphate (R00947, EC 3.1.3.10). Catalysed by glucose-1-phosphatase: LI86_16940; glucose-1-phosphatase: LI86_26400.
alpha-D-Glucose <=> beta-D-Glucose (R01602, EC 5.1.3.3). Catalysed by aldose 1-epimerase: galM (LI86_18260).
beta-D-Glucose <=> beta-D-Glucose 6-phosphate. ATP + beta-D-Glucose <=> ADP + beta-D-Glucose 6-phosphate (R01600, EC 2.7.1.2). Catalysed by glucokinase: glk (LI86_07365).
alpha-D-Glucose <=> alpha-D-Glucose 6-phosphate. ATP + alpha-D-Glucose <=> ADP + alpha-D-Glucose 6-phosphate (R01786, EC 2.7.1.2). Catalysed by glucokinase: glk.
D-Glucose 1-phosphate <=> alpha-D-Glucose 6-phosphate (R00959, EC 5.4.2.2). Catalysed by phosphoglucomutase: LI86_18530.
Butanal <=> Butanoyl-CoA. Butanal + CoA + NAD+ <=> Butanoyl-CoA + NADH + H+ (R01172, EC 1.2.1.10). Catalysed by acetaldehyde dehydrogenase / alcohol dehydrogenase: LI86_10335; acetaldehyde dehydrogenase: LI86_10790.
myo-Inositol <=> 2,4,6/3,5-Pentahydroxycyclohexanone. myo-Inositol + NAD+ <=> 2,4,6/3,5-Pentahydroxycyclohexanone + NADH + H+ (R01183, EC 1.1.1.18). Catalysed by myo-inositol 2-dehydrogenase / D-chiro-inositol 1-dehydrogenase: LI86_19690, LI86_23715.
2,4,6/3,5-Pentahydroxycyclohexanone <=> 3D-3,5/4-Trihydroxycyclohexane-1,2-dione. 2,4,6/3,5-Pentahydroxycyclohexanone <=> 3D-3,5/4-Trihydroxycyclohexane-1,2-dione + H2O (R02782, EC 4.2.1.44). Catalysed by inosose dehydratase: LI86_12440, LI86_19705, LI86_23705.
3D-3,5/4-Trihydroxycyclohexane-1,2-dione <=> 5-Deoxy-D-glucuronate. 3D-3,5/4-Trihydroxycyclohexane-1,2-dione + H2O <=> 5-Deoxy-D-glucuronate (R08603, EC 3.7.1.22). Catalysed by 3D-(3,5/4)-trihydroxycyclohexane-1,2-dione acylhydrolase (decyclizing): LI86_23720.
5-Deoxy-D-glucuronate <=> 2-Deoxy-5-keto-D-gluconic acid (R08503, EC 5.3.1.30). Catalysed by 5-deoxy-glucuronate isomerase: LI86_23750.
2-Deoxy-5-keto-D-gluconic acid <=> 2-Deoxy-5-keto-D-gluconic acid 6-phosphate. 2-Deoxy-5-keto-D-gluconic acid + ATP <=> 2-Deoxy-5-keto-D-gluconic acid 6-phosphate + ADP (R05661, EC 2.7.1.92). Catalysed by 5-dehydro-2-deoxygluconokinase: LI86_23730.
Benzoyl phosphate <=> Benzoate. Benzoyl phosphate + H2O <=> Benzoate + Orthophosphate (R01421, EC 3.6.1.7). Catalysed by acylphosphatase: LI86_17060.
D-Glucuronate <=> D-Fructuronate (R01482, EC 5.3.1.12). Catalysed by glucuronate isomerase: LI86_03150.
Pyridoxine <=> Pyridoxal. Pyridoxine + NADP+ <=> Pyridoxal + NADPH + H+ (R01708, EC 1.1.1.65). Catalysed by pyridoxine 4-dehydrogenase: LI86_04755.
Pyridoxamine <=> Pyridoxal. Pyridoxamine + H2O + Oxygen <=> Pyridoxal + Ammonia + Hydrogen peroxide (R01710, EC 1.4.3.5). Catalysed by pyridoxamine 5'-phosphate oxidase: LI86_11495.
Pyridoxine <=> Pyridoxal. Pyridoxine + Oxygen <=> Pyridoxal + Hydrogen peroxide (R01711, EC 1.4.3.5). Catalysed by pyridoxamine 5'-phosphate oxidase: LI86_11495.
L-Homoserine <=> O-Phospho-L-homoserine. ATP + L-Homoserine <=> ADP + O-Phospho-L-homoserine (R01771, EC 2.7.1.39). Catalysed by homoserine kinase: LI86_22760.
O-Phospho-L-homoserine <=> L-Threonine. O-Phospho-L-homoserine + H2O <=> L-Threonine + Orthophosphate (R01466, EC 4.2.3.1). Catalysed by threonine synthase: LI86_22755.
L-Threonine <=> Glycine. L-Threonine <=> Glycine + Acetaldehyde (R00751, EC 4.1.2.48). Catalysed by threonine aldolase: LI86_17530.
L-Homoserine <=> L-Aspartate 4-semialdehyde. L-Homoserine + NAD+ <=> L-Aspartate 4-semialdehyde + NADH + H+ (R01773, EC 1.1.1.3). Catalysed by bifunctional aspartokinase / homoserine dehydrogenase 1: thrA; bifunctional aspartokinase / homoserine dehydrogenase 2: metL.
L-Homoserine <=> L-Aspartate 4-semialdehyde. L-Homoserine + NADP+ <=> L-Aspartate 4-semialdehyde + NADPH + H+ (R01775, EC 1.1.1.3). Catalysed by bifunctional aspartokinase / homoserine dehydrogenase 1: thrA; bifunctional aspartokinase / homoserine dehydrogenase 2: metL.
L-Homoserine <=> O-Succinyl-L-homoserine. Succinyl-CoA + L-Homoserine <=> CoA + O-Succinyl-L-homoserine (R01777, EC 2.3.1.46). Catalysed by homoserine O-succinyltransferase/O-acetyltransferase: LI86_25285.
Pectin <=> Pectate. Pectin + n H2O <=> n Methanol + Pectate (R02362, EC 3.1.1.11). Catalysed by pectinesterase: LI86_18140.
4-(4-Deoxy-alpha-D-gluc-4-enuronosyl)-D-galacturonate <=> 5-Dehydro-4-deoxy-D-glucuronate. 4-(4-Deoxy-alpha-D-gluc-4-enuronosyl)-D-galacturonate <=> 2 5-Dehydro-4-deoxy-D-glucuronate (R04382, EC 4.2.2.6). Catalysed by oligogalacturonide lyase: LI86_04785.
L-Rhamnose <=> L-Rhamnulose (R02437, EC 5.3.1.14). Catalysed by L-rhamnose isomerase: LI86_26230.
L-Rhamnulose <=> L-Rhamnulose 1-phosphate. ATP + L-Rhamnulose <=> ADP + L-Rhamnulose 1-phosphate (R03014, EC 2.7.1.5). Catalysed by rhamnulokinase: LI86_26225.
L-Rhamnulose 1-phosphate <=> (S)-Lactaldehyde + Glycerone phosphate. L-Rhamnulose 1-phosphate <=> Glycerone phosphate + (S)-Lactaldehyde (R02263, EC 4.1.2.19). Catalysed by rhamnulose-1-phosphate aldolase: LI86_26235.
(S)-Lactaldehyde <=> (S)-Lactate. (S)-Lactaldehyde + NAD+ + H2O <=> (S)-Lactate + NADH + H+ (R01446, EC 1.2.1.22). Catalysed by lactaldehyde dehydrogenase / glycolaldehyde dehydrogenase: LI86_14110.
(S)-Lactate <=> Pyruvate. (S)-Lactate + NAD+ <=> Pyruvate + NADH + H+ (R00703, EC 1.1.1.27). Catalysed by L-lactate dehydrogenase: ldh (LI86_13350).
2-Dehydro-3-deoxy-L-rhamnonate <=> (S)-Lactaldehyde. 2-Dehydro-3-deoxy-L-rhamnonate <=> (S)-Lactaldehyde + Pyruvate (R02261, EC 4.1.2.53). Catalysed by 2-dehydro-3-deoxy-L-rhamnonate aldolase: LI86_07830.
D-Mannonate <=> D-Fructuronate. D-Mannonate + NAD+ <=> D-Fructuronate + NADH + H+ (R02454, EC 1.1.1.57). Catalysed by fructuronate reductase: LI86_13655.
4-Hydroxyphenylacetate <=> 3,4-Dihydroxyphenylacetate. 4-Hydroxyphenylacetate + Oxygen + NADH + H+ <=> 3,4-Dihydroxyphenylacetate + NAD+ + H2O (R02698, EC 1.14.14.9). Catalysed by 4-hydroxyphenylacetate 3-monooxygenase: LI86_23210; flavin reductase (NADH): hpaC (LI86_23215).
N-Succinyl-LL-2,6-diaminoheptanedioate <=> LL-2,6-Diaminoheptanedioate. N-Succinyl-LL-2,6-diaminoheptanedioate + H2O <=> Succinate + LL-2,6-Diaminoheptanedioate (R02734, EC 3.5.1.18). Catalysed by succinyl-diaminopimelate desuccinylase: LI86_07010, LI86_12795.
LL-2,6-Diaminoheptanedioate <=> meso-2,6-Diaminoheptanedioate (R02735, EC 5.1.1.7). Catalysed by diaminopimelate epimerase: dapF (LI86_25730).
meso-2,6-Diaminoheptanedioate <=> L-Lysine. meso-2,6-Diaminoheptanedioate <=> L-Lysine + CO2 (R00451, EC 4.1.1.20). Catalysed by diaminopimelate decarboxylase: LI86_04865.
Oxamate + Carbamoyl phosphate <=> Oxalureate. Carbamoyl phosphate + Oxamate <=> Orthophosphate + Oxalureate (R02937, EC 2.1.3.5). Catalysed by oxamate carbamoyltransferase: LI86_12605.
L-Fucose <=> L-Fuculose (R03163, EC 5.3.1.25, 5.3.1.3). Catalysed by L-fucose/D-arabinose isomerase: fucI (LI86_05300).
L-Fuculose <=> L-Fuculose 1-phosphate. ATP + L-Fuculose <=> ADP + L-Fuculose 1-phosphate (R03241, EC 2.7.1.51). Catalysed by L-fuculokinase: LI86_05295.
L-Fuculose 1-phosphate <=> (S)-Lactaldehyde + Glycerone phosphate. L-Fuculose 1-phosphate <=> Glycerone phosphate + (S)-Lactaldehyde (R02262, EC 4.1.2.17). Catalysed by L-fuculose-phosphate aldolase: LI86_05315.
D-Fructose <=> D-Fructose 1-phosphate. Protein N(pi)-phospho-L-histidine + D-Fructose <=> Protein histidine + D-Fructose 1-phosphate (R03232, EC 2.7.1.202). Catalysed by fructose PTS system EIIA component: LI86_12745; fructose PTS system EIIB component: LI86_12755; fructose PTS system EIIBC or EIIC component: LI86_03005, LI86_08100, LI86_12760.
2-Carboxy-2,5-dihydro-5-oxofuran-2-acetate <=> 3-Carboxy-cis,cis-muconate (R03307, EC 5.5.1.2). Catalysed by 3-carboxy-cis,cis-muconate cycloisomerase: LI86_13890.
2-Carboxy-2,5-dihydro-5-oxofuran-2-acetate <=> 2-Oxo-2,3-dihydrofuran-5-acetate. 2-Carboxy-2,5-dihydro-5-oxofuran-2-acetate <=> 2-Oxo-2,3-dihydrofuran-5-acetate + CO2 (R03470, EC 4.1.1.44). Catalysed by 4-carboxymuconolactone decarboxylase: LI86_04535, LI86_13280, LI86_13880, LI86_26100.
D-Allulose 6-phosphate <=> D-Fructose 6-phosphate (R09031, EC 5.1.3.-). Catalysed by D-allulose-6-phosphate 3-epimerase: LI86_12740, LI86_12980.
Geraniol <=> Geranial. Geraniol + NADP+ <=> Geranial + NADPH + H+ (R03581, EC 1.1.1.183). Catalysed by alcohol/geraniol dehydrogenase (NADP+): LI86_23675.
7-Methyl-3-oxo-6-octenoyl-CoA <=> 5-Methylhex-4-enoyl-CoA + Acetyl-CoA. 7-Methyl-3-oxo-6-octenoyl-CoA + CoA <=> 5-Methylhex-4-enoyl-CoA + Acetyl-CoA (R08091, EC 2.3.1.16). Catalysed by acetyl-CoA acyltransferase: fadI, fadA.
(2E)-5-Methylhexa-2,4-dienoyl-CoA <=> 3-Hydroxy-5-methylhex-4-enoyl-CoA. (2E)-5-Methylhexa-2,4-dienoyl-CoA + H2O <=> 3-Hydroxy-5-methylhex-4-enoyl-CoA (R08093, EC 4.2.1.17). Catalysed by enoyl-CoA hydratase: LI86_14255; 3-hydroxyacyl-CoA dehydrogenase / enoyl-CoA hydratase / 3-hydroxybutyryl-CoA epimerase: fadJ; 3-hydroxyacyl-CoA dehydrogenase / enoyl-CoA hydratase / 3-hydroxybutyryl-CoA epimerase / enoyl-CoA isomerase: fadB.
3-Hydroxy-5-methylhex-4-enoyl-CoA <=> 5-Methyl-3-oxo-4-hexenoyl-CoA. 3-Hydroxy-5-methylhex-4-enoyl-CoA + NAD+ <=> 5-Methyl-3-oxo-4-hexenoyl-CoA + NADH + H+ (R08094, EC 1.1.1.35). Catalysed by 3-hydroxyacyl-CoA dehydrogenase / enoyl-CoA hydratase / 3-hydroxybutyryl-CoA epimerase: fadJ; 3-hydroxyacyl-CoA dehydrogenase / enoyl-CoA hydratase / 3-hydroxybutyryl-CoA epimerase / enoyl-CoA isomerase: fadB.
5-Methyl-3-oxo-4-hexenoyl-CoA <=> 3-Methylcrotonyl-CoA. 5-Methyl-3-oxo-4-hexenoyl-CoA + CoA <=> 3-Methylcrotonyl-CoA + Acetyl-CoA (R08095, EC 2.3.1.16). Catalysed by acetyl-CoA acyltransferase: fadI, fadA.
2-Aminoethylphosphonate <=> Phosphonoacetaldehyde. 2-Aminoethylphosphonate + Pyruvate <=> Phosphonoacetaldehyde + L-Alanine (R04152, EC 2.6.1.37). Catalysed by 2-aminoethylphosphonate-pyruvate transaminase: LI86_00220.
O-Phospho-L-serine <=> 3-Phosphonooxypyruvate. O-Phospho-L-serine + 2-Oxoglutarate <=> 3-Phosphonooxypyruvate + L-Glutamate (R04173, EC 2.6.1.52). Catalysed by phosphoserine aminotransferase: LI86_17360.
2,3,4,5-Tetrahydrodipicolinate <=> (2S,4S)-4-Hydroxy-2,3,4,5-tetrahydrodipicolinate. 2,3,4,5-Tetrahydrodipicolinate + NAD+ + H2O <=> (2S,4S)-4-Hydroxy-2,3,4,5-tetrahydrodipicolinate + NADH + H+ (R04198, EC 1.17.1.8). Catalysed by 4-hydroxy-tetrahydrodipicolinate reductase: LI86_22575.
2,3,4,5-Tetrahydrodipicolinate <=> (2S,4S)-4-Hydroxy-2,3,4,5-tetrahydrodipicolinate. 2,3,4,5-Tetrahydrodipicolinate + NADP+ + H2O <=> (2S,4S)-4-Hydroxy-2,3,4,5-tetrahydrodipicolinate + NADPH + H+ (R04199, EC 1.17.1.8). Catalysed by 4-hydroxy-tetrahydrodipicolinate reductase: LI86_22575.
3-Chloro-cis,cis-muconate <=> Protoanemonin. 3-Chloro-cis,cis-muconate <=> Protoanemonin + Hydrochloric acid + CO2 (R05390, EC 5.5.1.1). Catalysed by muconate cycloisomerase: LI86_12020.
Protoanemonin <=> cis-Acetylacrylate. Protoanemonin + H2O <=> cis-Acetylacrylate (R05510, EC 3.1.1.45). Catalysed by carboxymethylenebutenolidase: LI86_03680, LI86_25635.
2,3,4,5-Tetrahydrodipicolinate <=> N-Succinyl-2-L-amino-6-oxoheptanedioate. Succinyl-CoA + 2,3,4,5-Tetrahydrodipicolinate + H2O <=> CoA + N-Succinyl-2-L-amino-6-oxoheptanedioate (R04365, EC 2.3.1.117). Catalysed by 2,3,4,5-tetrahydropyridine-2,6-dicarboxylate N-succinyltransferase: dapD (LI86_21790).
N-Succinyl-LL-2,6-diaminoheptanedioate <=> N-Succinyl-2-L-amino-6-oxoheptanedioate. N-Succinyl-LL-2,6-diaminoheptanedioate + 2-Oxoglutarate <=> N-Succinyl-2-L-amino-6-oxoheptanedioate + L-Glutamate (R04475, EC 2.6.1.17). Catalysed by acetylornithine/N-succinyldiaminopimelate aminotransferase: argD (LI86_01905).
(1E,3E)-4-Hydroxybuta-1,3-diene-1,2,4-tricarboxylate <=> (1E)-4-Oxobut-1-ene-1,2,4-tricarboxylate. (1E)-4-Oxobut-1-ene-1,2,4-tricarboxylate <=> (1E,3E)-4-Hydroxybuta-1,3-diene-1,2,4-tricarboxylate (R07839, EC 5.3.2.8). Catalysed by 4-oxalomesaconate tautomerase: LI86_00300.
cis-4-Carboxymethylenebut-2-en-4-olide <=> 2-Maleylacetate. cis-4-Carboxymethylenebut-2-en-4-olide + H2O <=> 2-Maleylacetate (R03893, EC 3.1.1.45). Catalysed by carboxymethylenebutenolidase: LI86_03680, LI86_25635.
4-Methylmuconolactone <=> 3-Methyl-cis,cis-hexadienedioate (R05300, EC 5.5.1.1). Catalysed by muconate cycloisomerase: LI86_12020.
trans-3-Chloro-2-propene-1-ol <=> trans-3-Chloroallyl aldehyde. trans-3-Chloro-2-propene-1-ol + NAD+ <=> trans-3-Chloroallyl aldehyde + NADH + H+ (R05233, EC 1.1.1.1). Catalysed by alcohol dehydrogenase: LI86_26260; S-(hydroxymethyl)glutathione dehydrogenase / alcohol dehydrogenase: LI86_11615; acetaldehyde dehydrogenase / alcohol dehydrogenase: LI86_10335; alcohol dehydrogenase, propanol-preferring: adhP.
cis-3-Chloro-2-propene-1-ol <=> cis-3-Chloroallyl aldehyde. cis-3-Chloro-2-propene-1-ol + NAD+ <=> cis-3-Chloroallyl aldehyde + NADH + H+ (R05234, EC 1.1.1.1). Catalysed by alcohol dehydrogenase: LI86_26260; S-(hydroxymethyl)glutathione dehydrogenase / alcohol dehydrogenase: LI86_11615; acetaldehyde dehydrogenase / alcohol dehydrogenase: LI86_10335; alcohol dehydrogenase, propanol-preferring: adhP.
Phenylacetaldehyde <=> Phenylacetic acid. Phenylacetaldehyde + NAD+ + H2O <=> Phenylacetic acid + NADH + H+ (R02536, EC 1.2.1.39). Catalysed by phenylacetaldehyde dehydrogenase: LI86_14305, LI86_19500.
Benzoylacetyl-CoA <=> Benzoyl-CoA. Benzoylacetyl-CoA + CoA <=> Benzoyl-CoA + Acetyl-CoA (R05506, EC 2.3.1.16). Catalysed by acetyl-CoA acyltransferase: fadI, fadA.
3-(2,3-Dihydroxyphenyl)propanoate <=> 2-Hydroxy-6-oxonona-2,4-diene-1,9-dioate. 3-(2,3-Dihydroxyphenyl)propanoate + Oxygen <=> 2-Hydroxy-6-oxonona-2,4-diene-1,9-dioate (R04376, EC 1.13.11.16). Catalysed by 2,3-dihydroxyphenylpropionate 1,2-dioxygenase: mhpB.
3-(3-Hydroxyphenyl)propanoic acid <=> 3-(2,3-Dihydroxyphenyl)propanoate. 3-(3-Hydroxyphenyl)propanoic acid + Oxygen + NADH + H+ <=> 3-(2,3-Dihydroxyphenyl)propanoate + H2O + NAD+ (R06786, EC 1.14.13.127). Catalysed by 3-(3-hydroxy-phenyl)propionate hydroxylase: mhpA.
Phenylpropanoate <=> cis-3-(Carboxy-ethyl)-3,5-cyclo-hexadiene-1,2-diol. Phenylpropanoate + Oxygen + NADH + H+ <=> cis-3-(Carboxy-ethyl)-3,5-cyclo-hexadiene-1,2-diol + NAD+ (R06782, EC 1.14.12.19). Catalysed by 3-phenylpropionate/trans-cinnamate dioxygenase ferredoxin reductase component: LI86_04260.
4-Chlorocatechol <=> 3-Chloro-cis,cis-muconate. 4-Chlorocatechol + Oxygen <=> 3-Chloro-cis,cis-muconate (R04258, EC 1.13.11.1). Catalysed by catechol 1,2-dioxygenase: LI86_12030.
Lactoyl-CoA <=> (S)-Lactate. Lactoyl-CoA + Acetate <=> (S)-Lactate + Acetyl-CoA (R05508, EC 2.8.3.1). Catalysed by propionate CoA-transferase: LI86_13005.
cis-2-Chloro-4-carboxymethylenebut-2-en-1,4-olide <=> 2-Chloromaleylacetate. cis-2-Chloro-4-carboxymethylenebut-2-en-1,4-olide + H2O <=> 2-Chloromaleylacetate (R05511, EC 3.1.1.45). Catalysed by carboxymethylenebutenolidase: LI86_03680, LI86_25635.
trans-4-Carboxymethylenebut-2-en-4-olide <=> 2-Maleylacetate. trans-4-Carboxymethylenebut-2-en-4-olide + H2O <=> 2-Maleylacetate (R06838, EC 3.1.1.45). Catalysed by carboxymethylenebutenolidase: LI86_03680, LI86_25635.
D-Mannonate <=> 2-Dehydro-3-deoxy-D-gluconate. D-Mannonate <=> 2-Dehydro-3-deoxy-D-gluconate + H2O (R05606, EC 4.2.1.8). Catalysed by mannonate dehydratase: LI86_02620, LI86_08070.
2,5-Dichloro-carboxymethylenebut-2-en-4-olide <=> 2,5-Dichloro-4-oxohex-2-enedioate. 2,5-Dichloro-carboxymethylenebut-2-en-4-olide + H2O <=> 2,5-Dichloro-4-oxohex-2-enedioate (R06835, EC 3.1.1.45). Catalysed by carboxymethylenebutenolidase: LI86_03680, LI86_25635.
1-Hydroxymethylnaphthalene <=> 1-Naphthaldehyde. 1-Hydroxymethylnaphthalene + NAD+ <=> 1-Naphthaldehyde + NADH + H+ (R06917, EC 1.1.1.1). Catalysed by alcohol dehydrogenase: LI86_26260; S-(hydroxymethyl)glutathione dehydrogenase / alcohol dehydrogenase: LI86_11615; acetaldehyde dehydrogenase / alcohol dehydrogenase: LI86_10335; alcohol dehydrogenase, propanol-preferring: adhP.
(2-Naphthyl)methanol <=> 2-Naphthaldehyde. (2-Naphthyl)methanol + NAD+ <=> 2-Naphthaldehyde + NADH + H+ (R06927, EC 1.1.1.1). Catalysed by alcohol dehydrogenase: LI86_26260; S-(hydroxymethyl)glutathione dehydrogenase / alcohol dehydrogenase: LI86_11615; acetaldehyde dehydrogenase / alcohol dehydrogenase: LI86_10335; alcohol dehydrogenase, propanol-preferring: adhP.
Trinitrotoluene <=> 4-Hydroxylamino-2,6-dinitrotoluene. Trinitrotoluene + 2 NADPH + 2 H+ <=> 4-Hydroxylamino-2,6-dinitrotoluene + 2 NADP+ + H2O (R08014, EC 1.-.-.-). Catalysed by nitroreductase / dihydropteridine reductase: LI86_19350; N-ethylmaleimide reductase: LI86_11430.
Trinitrotoluene <=> 4-Hydroxylamino-2,6-dinitrotoluene. Trinitrotoluene + 2 NADH + 2 H+ <=> 4-Hydroxylamino-2,6-dinitrotoluene + 2 NAD+ + H2O (R08017, EC 1.-.-.-). Catalysed by nitroreductase / dihydropteridine reductase: LI86_19350; N-ethylmaleimide reductase: LI86_11430.
Trinitrotoluene <=> 2-Hydroxylamino-4,6-dinitrotoluene. Trinitrotoluene + 2 NADH + 2 H+ <=> 2-Hydroxylamino-4,6-dinitrotoluene + 2 NAD+ + H2O (R08042, EC 1.-.-.-). Catalysed by nitroreductase / dihydropteridine reductase: LI86_19350; N-ethylmaleimide reductase: LI86_11430.
Nerol <=> cis-Citral. Nerol + NADP+ <=> cis-Citral + NADPH + H+ (R08083, EC 1.1.1.183). Catalysed by alcohol/geraniol dehydrogenase (NADP+): LI86_23675.
2-Fluorobenzoate <=> 2-Fluorocyclohexadiene-cis,cis-1,2-diol-1-carboxylate. 2-Fluorobenzoate + NADH + H+ + Oxygen <=> 2-Fluorocyclohexadiene-cis,cis-1,2-diol-1-carboxylate + NAD+ (R08100, EC 1.14.12.10). Catalysed by benzoate/toluate 1,2-dioxygenase subunit alpha: LI86_12035; benzoate/toluate 1,2-dioxygenase subunit beta: LI86_12040; benzoate/toluate 1,2-dioxygenase reductase component: LI86_12045.
2-Fluorobenzoate <=> 6-Fluorocyclohexadiene-cis,cis-1,2-diol-1-carboxylate. 2-Fluorobenzoate + NADH + H+ + Oxygen <=> 6-Fluorocyclohexadiene-cis,cis-1,2-diol-1-carboxylate + NAD+ (R08101, EC 1.14.12.10). Catalysed by benzoate/toluate 1,2-dioxygenase subunit alpha: LI86_12035; benzoate/toluate 1,2-dioxygenase subunit beta: LI86_12040; benzoate/toluate 1,2-dioxygenase reductase component: LI86_12045.
3-Fluorocatechol <=> 2-Fluoro-cis,cis-muconate. 3-Fluorocatechol + Oxygen <=> 2-Fluoro-cis,cis-muconate (R08114, EC 1.13.11.1). Catalysed by catechol 1,2-dioxygenase: LI86_12030.
5-Fluoromuconolactone <=> 2-Maleylacetate. 5-Fluoromuconolactone + H2O <=> 2-Maleylacetate + Hydrofluoric acid (R08120, EC 3.1.1.45). Catalysed by carboxymethylenebutenolidase: LI86_03680, LI86_25635.
4-Fluorocatechol <=> 3-Fluoro-cis,cis-muconate. 4-Fluorocatechol + Oxygen <=> 3-Fluoro-cis,cis-muconate (R08115, EC 1.13.11.1). Catalysed by catechol 1,2-dioxygenase: LI86_12030.
3-Fluoro-cis,cis-muconate <=> 4-Fluoromuconolactone (R08116, EC 5.5.1.1). Catalysed by muconate cycloisomerase: LI86_12020.
4-Fluoromuconolactone <=> 2-Maleylacetate. 4-Fluoromuconolactone + H2O <=> 2-Maleylacetate + Hydrofluoric acid (R08121, EC 3.1.1.45). Catalysed by carboxymethylenebutenolidase: LI86_03680, LI86_25635.
3-Fluorobenzoate <=> 3-Fluorocyclohexadiene-cis,cis-1,2-diol-1-carboxylate. 3-Fluorobenzoate + NADH + Oxygen + H+ <=> 3-Fluorocyclohexadiene-cis,cis-1,2-diol-1-carboxylate + NAD+ (R08108, EC 1.14.12.10). Catalysed by benzoate/toluate 1,2-dioxygenase subunit alpha: LI86_12035; benzoate/toluate 1,2-dioxygenase subunit beta: LI86_12040; benzoate/toluate 1,2-dioxygenase reductase component: LI86_12045.
3-Fluorocyclohexadiene-cis,cis-1,2-diol-1-carboxylate <=> 3-Fluorocatechol. 3-Fluorocyclohexadiene-cis,cis-1,2-diol-1-carboxylate + NAD+ <=> 3-Fluorocatechol + NADH + CO2 + H+ (R08111, EC 1.3.1.25). Catalysed by dihydroxycyclohexadiene carboxylate dehydrogenase: benD.
3-Fluorobenzoate <=> 5-Fluorocyclohexadiene-cis,cis-1,2-diol-1-carboxylate. 3-Fluorobenzoate + NADH + H+ + Oxygen <=> 5-Fluorocyclohexadiene-cis,cis-1,2-diol-1-carboxylate + NAD+ (R08109, EC 1.14.12.10). Catalysed by benzoate/toluate 1,2-dioxygenase subunit alpha: LI86_12035; benzoate/toluate 1,2-dioxygenase subunit beta: LI86_12040; benzoate/toluate 1,2-dioxygenase reductase component: LI86_12045.
5-Fluorocyclohexadiene-cis,cis-1,2-diol-1-carboxylate <=> 4-Fluorocatechol. 5-Fluorocyclohexadiene-cis,cis-1,2-diol-1-carboxylate + NAD+ <=> 4-Fluorocatechol + NADH + CO2 + H+ (R08112, EC 1.3.1.25). Catalysed by dihydroxycyclohexadiene carboxylate dehydrogenase: benD.
4-Fluorobenzoate <=> 4-Fluorocyclohexadiene-cis,cis-1,2-diol-1-carboxylate. 4-Fluorobenzoate + NADH + H+ + Oxygen <=> 4-Fluorocyclohexadiene-cis,cis-1,2-diol-1-carboxylate + NAD+ (R08110, EC 1.14.12.10). Catalysed by benzoate/toluate 1,2-dioxygenase subunit alpha: LI86_12035; benzoate/toluate 1,2-dioxygenase subunit beta: LI86_12040; benzoate/toluate 1,2-dioxygenase reductase component: LI86_12045.
4-Fluorocyclohexadiene-cis,cis-1,2-diol-1-carboxylate <=> 4-Fluorocatechol. 4-Fluorocyclohexadiene-cis,cis-1,2-diol-1-carboxylate + NAD+ <=> 4-Fluorocatechol + NADH + CO2 + H+ (R08113, EC 1.3.1.25). Catalysed by dihydroxycyclohexadiene carboxylate dehydrogenase: benD.
Tetrachlorocatechol <=> Tetrachloro-cis,cis-muconate. Tetrachlorocatechol + Oxygen <=> Tetrachloro-cis,cis-muconate (R09134, EC 1.13.11.1). Catalysed by catechol 1,2-dioxygenase: LI86_12030.
2,3,5-Trichlorodienelactone <=> 2,3,5-Trichloromaleylacetate. 2,3,5-Trichlorodienelactone + H2O <=> 2,3,5-Trichloromaleylacetate (R09136, EC 3.1.1.45). Catalysed by carboxymethylenebutenolidase: LI86_03680, LI86_25635.
3-Chloro-2-methyldienelactone <=> 3-Chloro-2-methylmaleylacetate. 3-Chloro-2-methyldienelactone + H2O <=> 3-Chloro-2-methylmaleylacetate (R09220, EC 3.1.1.45). Catalysed by carboxymethylenebutenolidase: LI86_03680, LI86_25635.
2-Chloro-5-methyl-cis-dienelactone <=> 2-Chloro-5-methylmaleylacetate. 2-Chloro-5-methyl-cis-dienelactone + H2O <=> 2-Chloro-5-methylmaleylacetate (R09222, EC 3.1.1.45). Catalysed by carboxymethylenebutenolidase: LI86_03680, LI86_25635.
Gallate <=> 1,2,3-Trihydroxybenzene. Gallate <=> 1,2,3-Trihydroxybenzene + CO2 (R03247, EC 4.1.1.59). Catalysed by gallate decarboxylase subunit C: LI86_16280.
Gallate <=> (1E)-4-Oxobut-1-ene-1,2,4-tricarboxylate. Gallate + Oxygen <=> (1E)-4-Oxobut-1-ene-1,2,4-tricarboxylate (R09565, EC 1.13.11.57). Catalysed by gallate dioxygenase: LI86_00280.
Ethanol <=> Acetaldehyde. Ethanol + Ubiquinone <=> Acetaldehyde + Ubiquinol (R09479, EC 1.1.5.5). Catalysed by alcohol dehydrogenase (quinone), cytochrome c subunit: LI86_10985.
1D-chiro-Inositol <=> 1-Keto-D-chiro-inositol. 1D-chiro-Inositol + NAD+ <=> 1-Keto-D-chiro-inositol + NADH + H+ (R09951, EC 1.1.1.369). Catalysed by myo-inositol 2-dehydrogenase / D-chiro-inositol 1-dehydrogenase: LI86_19690, LI86_23715.
1-Keto-D-chiro-inositol <=> 2,4,6/3,5-Pentahydroxycyclohexanone (R09952, EC 5.3.99.11). Catalysed by 2-keto-myo-inositol isomerase: LI86_23760.
Methanesulfonic acid <=> Sulfite. Methanesulfonic acid + Reduced FMN + Oxygen <=> FMN + Sulfite + H2O + Formaldehyde (R10206, EC 1.14.14.34, 1.14.14.5). Catalysed by FMN reductase: LI86_17185; alkanesulfonate monooxygenase: LI86_05340, LI86_10825, LI86_17195.
Oxamate <=> Ammonia + Oxalate. Oxamate + H2O <=> Oxalate + Ammonia (R11617, EC 3.5.1.126). Catalysed by oxamate amidohydrolase: LI86_12615.
3,24-Dioxocholest-4-en-26-oyl-CoA <=> 3-Oxochol-4-en-24-oyl-CoA. 3,24-Dioxocholest-4-en-26-oyl-CoA + CoA <=> 3-Oxochol-4-en-24-oyl-CoA + Propanoyl-CoA (R13467, EC 2.3.1.16). Catalysed by acetyl-CoA acyltransferase: fadI, fadA.
3,22-Dioxochol-4-en-24-oyl-CoA <=> 3-Oxopregnene-20-carboxyl-CoA. 3,22-Dioxochol-4-en-24-oyl-CoA + CoA <=> 3-Oxopregnene-20-carboxyl-CoA + Acetyl-CoA (R13471, EC 2.3.1.16). Catalysed by acetyl-CoA acyltransferase: fadI, fadA.
3-[(3aS,4S,5R,7aS)-5-Hydroxy-7a-methyl-1-oxooctahydro-1H-inden-4-yl]-3-oxopropanoyl-CoA <=> (3aS,4S,5R,7aS)-5-Hydroxy-7a-methyl-1-oxooctahydro-1H-indene-4-carboxyl-CoA + Acetyl-CoA. 3-[(3aS,4S,5R,7aS)-5-Hydroxy-7a-methyl-1-oxooctahydro-1H-inden-4-yl]-3-oxopropanoyl-CoA + CoA <=> (3aS,4S,5R,7aS)-5-Hydroxy-7a-methyl-1-oxooctahydro-1H-indene-4-carboxyl-CoA + Acetyl-CoA (R13479, EC 2.3.1.16). Catalysed by acetyl-CoA acyltransferase: fadI, fadA.
9-Carboxy-6-methyl-3,7-dioxononanoyl-CoA <=> 7-Carboxy-4-methyl-5-oxoheptanoyl-CoA. 9-Carboxy-6-methyl-3,7-dioxononanoyl-CoA + CoA <=> 7-Carboxy-4-methyl-5-oxoheptanoyl-CoA + Acetyl-CoA (R13483, EC 2.3.1.16). Catalysed by acetyl-CoA acyltransferase: fadI, fadA.

Other genes on the map:
LI86_05290: hypothetical protein [K02431; EC 5.1.3.29]
LI86_06760: 2Fe-2S ferredoxin [K04755]
LI86_04850: cupin [K26933; EC 4.2.99.25]

This pathway is Microbial metabolism in diverse environments - Klebsiella pneumoniae 34618.
KEGG pathway kpnu01120

Modules complete in this genome:
Pentose phosphate pathway (Pentose phosphate cycle) (M00004)
Pentose phosphate pathway, oxidative phase, glucose-6P => ribulose-5P (M00006)
Pentose phosphate pathway, non-oxidative phase, fructose-6P => ribose-5P (M00007)
Entner-Doudoroff pathway, glucose-6P => glyceraldehyde-3P + pyruvate (M00008)
Assimilatory sulfate reduction, sulfate => H2S (M00176)
Homoprotocatechuate degradation, homoprotocatechuate => 2-oxohept-3-enedioate (M00533)
Trans-cinnamate degradation, trans-cinnamate => acetyl-CoA (M00545)
Ascorbate degradation, ascorbate => D-xylulose-5P (M00550)
Assimilatory nitrate reduction, nitrate => ammonia (M00531)
Dissimilatory nitrate reduction, nitrate => ammonia (M00530)
Benzoate degradation, benzoate => catechol / methylbenzoate => methylcatechol (M00551)
Catechol ortho-cleavage, catechol => 3-oxoadipate (M00568)
Galacturonate degradation, bacteria, galacturonate => pyruvate + glyceraldehyde-3P (M00631)
Phosphate acetyltransferase-acetate kinase pathway, acetyl-CoA => acetate (M00579)
CAM (Crassulacean acid metabolism), dark (M00168)
Phenylacetate degradation, phenylaxetate => acetyl-CoA/succinyl-CoA (M00878)
Lysine degradation, bacteria, L-lysine => succinate (M00956)

Related pathways:
Glycolysis / Gluconeogenesis; Citrate cycle (TCA cycle); Pentose phosphate pathway; Pentose and glucuronate interconversions; Fructose and mannose metabolism; Ascorbate and aldarate metabolism; Purine metabolism; Glycine, serine and threonine metabolism; Lysine biosynthesis; Lysine degradation; Tyrosine metabolism; Phenylalanine metabolism; Chlorocyclohexane and chlorobenzene degradation; Benzoate degradation; Fluorobenzoate degradation; Phosphonate and phosphinate metabolism; Inositol phosphate metabolism; Pyruvate metabolism; Dioxin degradation; Xylene degradation; Toluene degradation; Chloroalkane and chloroalkene degradation; Naphthalene degradation; Aminobenzoate degradation; Glyoxylate and dicarboxylate metabolism; Nitrotoluene degradation; Styrene degradation; Methane metabolism; Carbon fixation by Calvin cycle; Other carbon fixation pathways; Vitamin B6 metabolism; Nicotinate and nicotinamide metabolism; Pinene, camphor and geraniol degradation; Nitrogen metabolism; Sulfur metabolism; Caprolactam degradation; Steroid degradation
